# Fatty acid metabolism - Thermomicrobium roseum
KEGG pathway tro01212
Organism: Thermomicrobium roseum (Prokaryotes > Bacteria > Thermomicrobiota > Thermomicrobium)
The steps and any description are KEGG's general ones. This genome's genes are matched to them by orthology.
Only part of this genome's gene assignments is listed here.
Class: Pathway map

Fatty acid biosynthesis, elongation (module M00083, complete in this genome)
1) Acetyl-[acyl-carrier protein] + Malonyl-[acyl-carrier protein] => Acetoacetyl-[acp]. Acetyl-[acyl-carrier protein] + Malonyl-[acyl-carrier protein] <=> Acetoacetyl-[acp] + CO2 + Acyl-carrier protein (R04355, EC 2.3.1.179). Catalysed by 3-oxoacyl-[acyl-carrier-protein] synthase II: trd_0527, trd_0797, fabF (trd_A0447).
2) Acetoacetyl-[acp] => (3R)-3-Hydroxybutanoyl-[acyl-carrier protein]. (3R)-3-Hydroxybutanoyl-[acyl-carrier protein] + NADP+ <=> Acetoacetyl-[acp] + NADPH + H+ (R04533, EC 1.1.1.100). Catalysed by 3-oxoacyl-[acyl-carrier protein] reductase: trd_0297, trd_0298, fabG (trd_1621), trd_A0087, trd_A0229, trd_A0230, trd_A0932.
3) (3R)-3-Hydroxybutanoyl-[acyl-carrier protein] => But-2-enoyl-[acyl-carrier protein]. (3R)-3-Hydroxybutanoyl-[acyl-carrier protein] <=> But-2-enoyl-[acyl-carrier protein] + H2O (R04428, EC 4.2.1.59). Catalysed by 3-hydroxyacyl-[acyl-carrier-protein] dehydratase: fabZ (trd_0661).
4) But-2-enoyl-[acyl-carrier protein] => Butyryl-[acp]. Butyryl-[acp] + NADP+ <=> But-2-enoyl-[acyl-carrier protein] + NADPH + H+ (R04430, EC 1.3.1.104). Catalysed by enoyl-[acyl-carrier protein] reductase III: trd_0268.
5) Butyryl-[acp] + Malonyl-[acyl-carrier protein] => 3-Oxohexanoyl-[acp]. Butyryl-[acp] + Malonyl-[acyl-carrier protein] <=> 3-Oxohexanoyl-[acp] + CO2 + Acyl-carrier protein (R04952, EC 2.3.1.179). Catalysed by 3-oxoacyl-[acyl-carrier-protein] synthase II: trd_0527, trd_0797, fabF.
6) 3-Oxohexanoyl-[acp] => (3R)-3-Hydroxyhexanoyl-[acyl-carrier protein]. (3R)-3-Hydroxyhexanoyl-[acyl-carrier protein] + NADP+ <=> 3-Oxohexanoyl-[acp] + NADPH + H+ (R04953, EC 1.1.1.100). Catalysed by 3-oxoacyl-[acyl-carrier protein] reductase: trd_0297, trd_0298, fabG, trd_A0087, trd_A0229, trd_A0230, trd_A0932.
7) (3R)-3-Hydroxyhexanoyl-[acyl-carrier protein] => trans-Hex-2-enoyl-[acp]. (3R)-3-Hydroxyhexanoyl-[acyl-carrier protein] <=> trans-Hex-2-enoyl-[acp] + H2O (R04954, EC 4.2.1.59). Catalysed by 3-hydroxyacyl-[acyl-carrier-protein] dehydratase: fabZ.
8) trans-Hex-2-enoyl-[acp] => Hexanoyl-[acp]. Hexanoyl-[acp] + NADP+ <=> trans-Hex-2-enoyl-[acp] + NADPH + H+ (R04956, EC 1.3.1.104). Catalysed by enoyl-[acyl-carrier protein] reductase III: trd_0268.
9) Hexanoyl-[acp] + Malonyl-[acyl-carrier protein] => 3-Oxooctanoyl-[acp]. Hexanoyl-[acp] + Malonyl-[acyl-carrier protein] <=> 3-Oxooctanoyl-[acp] + CO2 + Acyl-carrier protein (R04957, EC 2.3.1.179). Catalysed by 3-oxoacyl-[acyl-carrier-protein] synthase II: trd_0527, trd_0797, fabF.
10) 3-Oxooctanoyl-[acp] => (3R)-3-Hydroxyoctanoyl-[acyl-carrier protein]. (3R)-3-Hydroxyoctanoyl-[acyl-carrier protein] + NADP+ <=> 3-Oxooctanoyl-[acp] + NADPH + H+ (R04536, EC 1.1.1.100). Catalysed by 3-oxoacyl-[acyl-carrier protein] reductase: trd_0297, trd_0298, fabG, trd_A0087, trd_A0229, trd_A0230, trd_A0932.
11) (3R)-3-Hydroxyoctanoyl-[acyl-carrier protein] => trans-Oct-2-enoyl-[acp]. (3R)-3-Hydroxyoctanoyl-[acyl-carrier protein] <=> trans-Oct-2-enoyl-[acp] + H2O (R04537, EC 4.2.1.59). Catalysed by 3-hydroxyacyl-[acyl-carrier-protein] dehydratase: fabZ.
12) trans-Oct-2-enoyl-[acp] => Octanoyl-[acp]. Octanoyl-[acp] + NADP+ <=> trans-Oct-2-enoyl-[acp] + NADPH + H+ (R04959, EC 1.3.1.104). Catalysed by enoyl-[acyl-carrier protein] reductase III: trd_0268.
13) Octanoyl-[acp] + Malonyl-[acyl-carrier protein] => 3-Oxodecanoyl-[acp]. Octanoyl-[acp] + Malonyl-[acyl-carrier protein] <=> 3-Oxodecanoyl-[acp] + CO2 + Acyl-carrier protein (R04960, EC 2.3.1.179). Catalysed by 3-oxoacyl-[acyl-carrier-protein] synthase II: trd_0527, trd_0797, fabF.
14) 3-Oxodecanoyl-[acp] => (3R)-3-Hydroxydecanoyl-[acyl-carrier protein]. (3R)-3-Hydroxydecanoyl-[acyl-carrier protein] + NADP+ <=> 3-Oxodecanoyl-[acp] + NADPH (R04534, EC 1.1.1.100). Catalysed by 3-oxoacyl-[acyl-carrier protein] reductase: trd_0297, trd_0298, fabG, trd_A0087, trd_A0229, trd_A0230, trd_A0932.
15) (3R)-3-Hydroxydecanoyl-[acyl-carrier protein] => trans-Dec-2-enoyl-[acp]. (3R)-3-Hydroxydecanoyl-[acyl-carrier protein] <=> trans-Dec-2-enoyl-[acp] + H2O (R04535, EC 4.2.1.59). Catalysed by 3-hydroxyacyl-[acyl-carrier-protein] dehydratase: fabZ.
16) trans-Dec-2-enoyl-[acp] => Decanoyl-[acp]. Decanoyl-[acp] + NADP+ <=> trans-Dec-2-enoyl-[acp] + NADPH + H+ (R04962, EC 1.3.1.104). Catalysed by enoyl-[acyl-carrier protein] reductase III: trd_0268.
17) Decanoyl-[acp] + Malonyl-[acyl-carrier protein] => 3-Oxododecanoyl-[acp]. Decanoyl-[acp] + Malonyl-[acyl-carrier protein] <=> 3-Oxododecanoyl-[acp] + CO2 + Acyl-carrier protein (R04963, EC 2.3.1.179). Catalysed by 3-oxoacyl-[acyl-carrier-protein] synthase II: trd_0527, trd_0797, fabF.
18) 3-Oxododecanoyl-[acp] => (3R)-3-Hydroxydodecanoyl-[acyl-carrier protein]. (3R)-3-Hydroxydodecanoyl-[acyl-carrier protein] + NADP+ <=> 3-Oxododecanoyl-[acp] + NADPH + H+ (R04964, EC 1.1.1.100). Catalysed by 3-oxoacyl-[acyl-carrier protein] reductase: trd_0297, trd_0298, fabG, trd_A0087, trd_A0229, trd_A0230, trd_A0932.
19) (3R)-3-Hydroxydodecanoyl-[acyl-carrier protein] => trans-Dodec-2-enoyl-[acp]. (3R)-3-Hydroxydodecanoyl-[acyl-carrier protein] <=> trans-Dodec-2-enoyl-[acp] + H2O (R04965, EC 4.2.1.59). Catalysed by 3-hydroxyacyl-[acyl-carrier-protein] dehydratase: fabZ.
20) trans-Dodec-2-enoyl-[acp] => Dodecanoyl-[acyl-carrier protein]. Dodecanoyl-[acyl-carrier protein] + NADP+ <=> trans-Dodec-2-enoyl-[acp] + NADPH + H+ (R04725, EC 1.3.1.104). Catalysed by enoyl-[acyl-carrier protein] reductase III: trd_0268.
21) Dodecanoyl-[acyl-carrier protein] + Malonyl-[acyl-carrier protein] => 3-Oxotetradecanoyl-[acp]. Dodecanoyl-[acyl-carrier protein] + Malonyl-[acyl-carrier protein] <=> 3-Oxotetradecanoyl-[acp] + CO2 + Acyl-carrier protein (R04726, EC 2.3.1.179). Catalysed by 3-oxoacyl-[acyl-carrier-protein] synthase II: trd_0527, trd_0797, fabF.
22) 3-Oxotetradecanoyl-[acp] => (3R)-3-Hydroxytetradecanoyl-[acyl-carrier protein]. (3R)-3-Hydroxytetradecanoyl-[acyl-carrier protein] + NADP+ <=> 3-Oxotetradecanoyl-[acp] + NADPH + H+ (R04566, EC 1.1.1.100). Catalysed by 3-oxoacyl-[acyl-carrier protein] reductase: trd_0297, trd_0298, fabG, trd_A0087, trd_A0229, trd_A0230, trd_A0932.
23) (3R)-3-Hydroxytetradecanoyl-[acyl-carrier protein] => trans-Tetradec-2-enoyl-[acp]. (3R)-3-Hydroxytetradecanoyl-[acyl-carrier protein] <=> trans-Tetradec-2-enoyl-[acp] + H2O (R04568, EC 4.2.1.59). Catalysed by 3-hydroxyacyl-[acyl-carrier-protein] dehydratase: fabZ.
24) trans-Tetradec-2-enoyl-[acp] => Tetradecanoyl-[acp]. Tetradecanoyl-[acp] + NADP+ <=> trans-Tetradec-2-enoyl-[acp] + NADPH + H+ (R04967, EC 1.3.1.104). Catalysed by enoyl-[acyl-carrier protein] reductase III: trd_0268.
25) Tetradecanoyl-[acp] + Malonyl-[acyl-carrier protein] => 3-Oxohexadecanoyl-[acp]. Tetradecanoyl-[acp] + Malonyl-[acyl-carrier protein] <=> 3-Oxohexadecanoyl-[acp] + CO2 + Acyl-carrier protein (R04968, EC 2.3.1.179). Catalysed by 3-oxoacyl-[acyl-carrier-protein] synthase II: trd_0527, trd_0797, fabF.
26) 3-Oxohexadecanoyl-[acp] => (3R)-3-Hydroxypalmitoyl-[acyl-carrier protein]. (3R)-3-Hydroxypalmitoyl-[acyl-carrier protein] + NADP+ <=> 3-Oxohexadecanoyl-[acp] + NADPH + H+ (R04543, EC 1.1.1.100). Catalysed by 3-oxoacyl-[acyl-carrier protein] reductase: trd_0297, trd_0298, fabG, trd_A0087, trd_A0229, trd_A0230, trd_A0932.
27) (3R)-3-Hydroxypalmitoyl-[acyl-carrier protein] => trans-Hexadec-2-enoyl-[acp]. (3R)-3-Hydroxypalmitoyl-[acyl-carrier protein] <=> trans-Hexadec-2-enoyl-[acp] + H2O (R04544, EC 4.2.1.59). Catalysed by 3-hydroxyacyl-[acyl-carrier-protein] dehydratase: fabZ.
28) trans-Hexadec-2-enoyl-[acp] => Hexadecanoyl-[acp]. Hexadecanoyl-[acp] + NADP+ <=> trans-Hexadec-2-enoyl-[acp] + NADPH + H+ (R04970, EC 1.3.1.104). Catalysed by enoyl-[acyl-carrier protein] reductase III: trd_0268.

Fatty acid biosynthesis, initiation (module M00082, complete in this genome)
1) Acetyl-CoA => Malonyl-CoA. ATP + Acetyl-CoA + HCO3- <=> ADP + Orthophosphate + Malonyl-CoA (R00742, EC 6.4.1.2). Catalysed by acetyl-CoA carboxylase, biotin carboxylase subunit: accC (trd_1620), accC (trd_A0778); acetyl-CoA carboxylase carboxyl transferase subunit alpha: accA (trd_1261); acetyl-CoA carboxylase carboxyl transferase subunit beta: accD (trd_1260); acetyl-CoA carboxylase biotin carboxyl carrier protein: accB (trd_1682), accB (trd_1699), trd_A0771.
2) Malonyl-CoA => Malonyl-[acyl-carrier protein]. Malonyl-CoA + Acyl-carrier protein <=> CoA + Malonyl-[acyl-carrier protein] (R01626, EC 2.3.1.39). Catalysed by [acyl-carrier-protein] S-malonyltransferase: fabD (trd_1622), fabD (trd_A0446).
3) From the substrate of step 1: Acetyl-CoA => Acetyl-[acyl-carrier protein]. Reaction R01624.
4) Acetyl-[acyl-carrier protein] + Malonyl-[acyl-carrier protein] => Acetoacetyl-[acp]. Reaction R04355 (trd_0527, trd_0797, fabF), as in step 1 of module M00083.
Alternative to steps 3-4: Acetyl-CoA + Malonyl-[acyl-carrier protein] => Acetoacetyl-[acp]. Acetyl-CoA + Malonyl-[acyl-carrier protein] <=> Acetoacetyl-[acp] + CoA + CO2 (R10707, EC 2.3.1.180). Catalysed by 3-oxoacyl-[acyl-carrier-protein] synthase III: trd_1623.

Further reactions
Palmitoyl-CoA => trans-Hexadec-2-enoyl-CoA. Palmitoyl-CoA + FAD <=> trans-Hexadec-2-enoyl-CoA + FADH2 (R01279, EC 1.3.8.7). Catalysed by acyl-CoA dehydrogenase: trd_1340.
(S)-3-Hydroxyhexadecanoyl-CoA <=> 3-Oxopalmitoyl-CoA. (S)-3-Hydroxyhexadecanoyl-CoA + NAD+ <=> 3-Oxopalmitoyl-CoA + NADH + H+ (R04737, EC 1.1.1.35). Catalysed by 3-hydroxyacyl-CoA dehydrogenase: trd_A0098.
Tetradecanoyl-CoA => trans-Tetradec-2-enoyl-CoA. Tetradecanoyl-CoA + FAD <=> trans-Tetradec-2-enoyl-CoA + FADH2 (R03990, EC 1.3.8.7). Catalysed by acyl-CoA dehydrogenase: trd_1340.
(S)-3-Hydroxytetradecanoyl-CoA <=> 3-Oxotetradecanoyl-CoA. (S)-3-Hydroxytetradecanoyl-CoA + NAD+ <=> 3-Oxotetradecanoyl-CoA + NADH (R04739, EC 1.1.1.35). Catalysed by 3-hydroxyacyl-CoA dehydrogenase: trd_A0098.
Lauroyl-CoA => 2-trans-Dodecenoyl-CoA. Lauroyl-CoA + FAD <=> 2-trans-Dodecenoyl-CoA + FADH2 (R03857, EC 1.3.8.7). Catalysed by acyl-CoA dehydrogenase: trd_1340.
(S)-3-Hydroxydodecanoyl-CoA <=> 3-Oxododecanoyl-CoA. (S)-3-Hydroxydodecanoyl-CoA + NAD+ <=> 3-Oxododecanoyl-CoA + NADH + H+ (R04741, EC 1.1.1.35). Catalysed by 3-hydroxyacyl-CoA dehydrogenase: trd_A0098.
Decanoyl-CoA => trans-Dec-2-enoyl-CoA. Decanoyl-CoA + FAD <=> trans-Dec-2-enoyl-CoA + FADH2 (R04754, EC 1.3.8.7). Catalysed by acyl-CoA dehydrogenase: trd_1340.
(S)-Hydroxydecanoyl-CoA <=> 3-Oxodecanoyl-CoA. (S)-Hydroxydecanoyl-CoA + NAD+ <=> 3-Oxodecanoyl-CoA + NADH + H+ (R04743, EC 1.1.1.35). Catalysed by 3-hydroxyacyl-CoA dehydrogenase: trd_A0098.
Octanoyl-CoA => trans-Oct-2-enoyl-CoA. Octanoyl-CoA + FAD <=> trans-Oct-2-enoyl-CoA + FADH2 (R03777, EC 1.3.8.7). Catalysed by acyl-CoA dehydrogenase: trd_1340.
(S)-3-Hydroxyoctanoyl-CoA <=> 3-Oxooctanoyl-CoA. (S)-3-Hydroxyoctanoyl-CoA + NAD+ <=> 3-Oxooctanoyl-CoA + NADH + H+ (R04745, EC 1.1.1.35). Catalysed by 3-hydroxyacyl-CoA dehydrogenase: trd_A0098.
Hexanoyl-CoA => trans-Hex-2-enoyl-CoA. Hexanoyl-CoA + FAD <=> trans-Hex-2-enoyl-CoA + FADH2 (R04751, EC 1.3.8.7). Catalysed by acyl-CoA dehydrogenase: trd_1340.
(S)-Hydroxyhexanoyl-CoA <=> 3-Oxohexanoyl-CoA. (S)-Hydroxyhexanoyl-CoA + NAD+ <=> 3-Oxohexanoyl-CoA + NADH + H+ (R04748, EC 1.1.1.35). Catalysed by 3-hydroxyacyl-CoA dehydrogenase: trd_A0098.
3-Oxohexanoyl-CoA <=> Butanoyl-CoA + Acetyl-CoA. Acetyl-CoA + Butanoyl-CoA <=> CoA + 3-Oxohexanoyl-CoA (R01177, EC 2.3.1.9). Catalysed by acetyl-CoA C-acetyltransferase: trd_0712.
Butanoyl-CoA <=> Crotonoyl-CoA. Butanoyl-CoA + FAD <=> FADH2 + Crotonoyl-CoA (R01175, EC 1.3.8.7). Catalysed by acyl-CoA dehydrogenase: trd_1340.
(S)-3-Hydroxybutanoyl-CoA <=> Acetoacetyl-CoA. (S)-3-Hydroxybutanoyl-CoA + NAD+ <=> Acetoacetyl-CoA + NADH + H+ (R01975, EC 1.1.1.35). Catalysed by 3-hydroxyacyl-CoA dehydrogenase: trd_A0098.
Acetoacetyl-CoA <=> Acetyl-CoA. 2 Acetyl-CoA <=> CoA + Acetoacetyl-CoA (R00238, EC 2.3.1.9). Catalysed by acetyl-CoA C-acetyltransferase: trd_0712.
Hexadecanoic acid => Palmitoyl-CoA. ATP + Hexadecanoic acid + CoA <=> AMP + Palmitoyl-CoA + Diphosphate (R01280, EC 6.2.1.3). Catalysed by long-chain-fatty-acid---CoA ligase: trd_A0788.
Hexadecanoyl-[acp] => 3-Oxostearoyl-[acp]. Hexadecanoyl-[acp] + Malonyl-[acyl-carrier protein] <=> 3-Oxostearoyl-[acp] + Acyl-carrier protein + CO2 (R07762, EC 2.3.1.179). Catalysed by 3-oxoacyl-[acyl-carrier-protein] synthase II: trd_0527, trd_0797, fabF.
3-Oxostearoyl-[acp] => (3R)-3-Hydroxyoctadecanoyl-[acyl-carrier protein]. 3-Oxostearoyl-[acp] + NADPH + H+ <=> (3R)-3-Hydroxyoctadecanoyl-[acyl-carrier protein] + NADP+ (R07763, EC 1.1.1.100). Catalysed by 3-oxoacyl-[acyl-carrier protein] reductase: trd_0297, trd_0298, fabG, trd_A0087, trd_A0229, trd_A0230, trd_A0932.
(3R)-3-Hydroxyoctadecanoyl-[acyl-carrier protein] => (2E)-Octadecenoyl-[acp]. (3R)-3-Hydroxyoctadecanoyl-[acyl-carrier protein] <=> (2E)-Octadecenoyl-[acp] + H2O (R07764, EC 2.3.1.-, 4.2.1.-). Catalysed by 3-hydroxyacyl-[acyl-carrier-protein] dehydratase: fabZ.

Modules complete in this genome
beta-Oxidation, acyl-CoA synthesis (M00086)
Fatty acid biosynthesis, initiation (M00082)
Fatty acid biosynthesis, elongation (M00083)
